One subsystem of AGORA2 Lachnoclostridium nov ERR1022434, a genome-scale metabolic model of Lachnoclostridium nov ERR1022434, version 2.01: 10 reactions and 3 genes.
Reactions are grouped by the subsystem they have in other AGORA2 strains.

1. Cobinamide adenyltransferase, EC 2.5.1.17
   ATP + Cobinamide + H+ <-> Adenosyl cobinamide + triphosphate(5-)  (cytoplasm)
   Genes: ERR1022434.contigs.RAST.CDS.3321
   MetaNetX MNXR81868

2. Adenosyl cobinamide kinase, EC 2.7.1.156
   Adenosyl cobinamide + ATP -> Adenosyl cobinamide phosphate + ADP + H+  (cytoplasm)
   MetaNetX MNXR81559

3. Adenosyl cobinamide phosphate guanyltransferase, EC 2.7.1.156
   Adenosyl cobinamide phosphate + GTP + H+ -> Adenosine-GDP-cobinamide + Diphosphate  (cytoplasm)
   MetaNetX MNXR356

4. Adenosylcobalamin 5-phosphate synthase, EC 3.1.3.73
   Adenosine-GDP-cobinamide + N1-(alpha-D-ribosyl)-5,6-dimethylbenzimidazole -> Adenosylcobalamin + GMP + H+  (cytoplasm)
   MetaNetX MNXR81563

5. Oxygen Independent coproporphyrinogen-III oxidase, EC 1.3.99.22
   2 S-Adenosyl-L-methionine + Coproporphyrinogen III -> 2 CO2 + 2 5-Deoxyadenosine + 2 L-methionine + Protoporphyrinogen IX  (cytoplasm)
   MetaNetX MNXR1273

6. cob(I)yrinic acid a,c-diamide adenosyltransferase, EC 2.5.1.17
   ATP + Cob(I)yrinate a,c diamide + H+ -> Adenosyl cobyrinate diamide + triphosphate(5-)  (cytoplasm)
   Genes: ERR1022434.contigs.RAST.CDS.3321
   MetaNetX MNXR82082

7. alpha-ribazole 5-phosphate phosphatase, EC 3.1.3.-
   N1-(5-Phospho-alpha-D-ribosyl)-5,6-dimethylbenzimidazole + H2O -> phosphate + N1-(alpha-D-ribosyl)-5,6-dimethylbenzimidazole  (cytoplasm)
   MetaNetX MNXR4671

8. sirohydrochlorin cobaltochelatase, irreversible, EC 4.99.1.3
   Co2+ + sirohydrochlorin -> cobalt-precorrin 2 + H+  (cytoplasm)
   Genes: ERR1022434.contigs.RAST.CDS.2059
   MetaNetX MNXR85382

9. S adenosyl L methionine uroporphyrinogen III C methyltransferase
   S-Adenosyl-L-methionine + Uroporphyrinogen III <-> S-Adenosyl-L-homocysteine + H+ + Precorrin 1  (cytoplasm)
   Genes: ERR1022434.contigs.RAST.CDS.2061
   MetaNetX MNXR5475

10. S adenosyl L methionine precorrin 1 C methyltransferase
   S-Adenosyl-L-methionine + Precorrin 1 <-> S-Adenosyl-L-homocysteine + dihydrosirohydrochlorin  (cytoplasm)
   Genes: ERR1022434.contigs.RAST.CDS.2061
   MetaNetX MNXR6043

Subsystem: Vitamin B12 metabolism